Tyrosine metabolism in [Clostridium] sp. CAG:288 (metagenomic species pangenome msp_0808)
Subsystem of Gut microbiome atlas model msp_0808, a genome-scale metabolic model of [Clostridium] sp. CAG:288 (metagenomic species pangenome msp_0808). It holds 4 reactions.
The model file names no subsystems; reactions are grouped by the subsystem or pathway that their identifiers have in BiGG, VMH, KEGG or MetaCyc, so a group may be only a fragment of its pathway.

- NADH + O2 + H+ + 4-Hydroxyphenylacetate → H2O + NAD + Homoprotocatechuate in the cytosol. 4-hydroxyphenylacetate,NADH:oxygen oxidoreductase (3-hydroxylating) (EC 1.14.13.3), no gene assigned.
- ATP + CoA + H+ + 4-Hydroxyphenylacetate → PPi + AMP + 4-Hydroxyphenylacetyl-CoA in the cytosol. 4-Hydroxyphenylacetate:CoA ligase (AMP-forming) (EC 6.2.1.30, 6.2.1.-), no gene assigned.
- NADH + O2 + H+ + 3-Hydroxyphenylacetate → H2O + NAD + Homoprotocatechuate in the cytosol. 3-Hydroxyphenylacetate,NADH:oxygen oxidoreductase (3-hydroxylating) (EC 1.14.13.3), no gene assigned.
- NADH + H+ + 3,4-Dihydroxymandelaldehyde → NAD + 3,4-Dihydroxyphenylethyleneglycol in the cytosol. 3,4-Dihydroxyphenylethyleneglycol:NAD+ oxidoreductase (EC 1.1.1.1), no gene assigned.